359786.13 (emmamglass/PATHGENN): Phenylalanine metabolism
Organism: Staphylococcus aureus subsp. aureus JH9
12 reactions and 20 genes.
The model file names no subsystems; reactions are grouped by the subsystem or pathway that their identifiers have in BiGG, VMH, KEGG or MetaCyc, so a group may be only a fragment of its pathway.
The model names genes by KEGG entries, such as bce:BC4378. These are probably homologs, not this organism's own genes.

1. Caffeoyl-CoA O-methyltransferase (rxn33688_c), EC 2.1.1.104
   Caffeoyl-CoA + S-Adenosyl-L-methionine <=> Feruloyl-CoA + S-Adenosyl-homocysteine + H+  (cytosol)
   Genes: bce:BC4378

2. N-Benzoylglycine amidohydrolase (rxn01037_c), EC 3.5.1.32
   Hippurate + H2O <=> Benzoate + Glycine  (cytosol)
   Genes: ngg:RG540_CH38170 or aak:AA2016_6286 or nen:NCHU2750_35540 or ccup:BKK81_02780

3. 2-phenylacetamide amidohydrolase (rxn32389_c), EC 3.5.1.4
   2-Phenylacetamide + H2O + H+ <=> NH3 + PACT  (cytosol)
   Genes: lagg:B0E33_10030 or vei:Veis_0353

4. Phenylacetate-Coa Ligase (rxn30045_c), EC 6.2.1.30
   PACT + ATP + CoA => Phenylacetyl-CoA + PPi + AMP + 2 H+  (cytosol)
   Genes: dwd:DSCW_47150 or dba:Dbac_1405 or dalk:DSCA_28400

5. phenylacetyl-CoA:quinone oxidoreductase (rxn04999_c), EC 1.17.5.1
   2 Chinone + H2O + Phenylacetyl-CoA <=> Phenylglyoxylyl-CoA + 2 Quinol  (cytosol)
   Genes: azi:AzCIB_2846

6. phenylglyoxylyl-CoA hydrolase (rxn05047_c), EC 3.1.2.25
   H2O + Phenylglyoxylyl-CoA => Benzoylformate + CoA + H+  (cytosol)
   Genes: azi:AzCIB_2846

7. 2-oxopent-4-enoate hydratase (rxn01893_c), EC 4.2.1.80
   Oxopent-4-enoate + H2O <=> 4-Hydroxy-2-oxovalerate  (cytosol)
   Genes: ebw:BWG_0239

8. 2,3-Dehydroadipyl-Coa Hydratase (rxn37816_c), EC 4.2.1.17
   (3S)-3-Hydroxyadipyl-CoA <=> 5-Carboxy-2-pentenoyl-CoA + H2O  (cytosol)
   Genes: dex:HWD60_13890

9. Acetaldehyde Dehydrogenase (Acetylating) (rxn32711_c), EC 1.2.1.10
   NAD + CoA + Acetaldehyde <=> NADH + Acetyl-CoA + H+  (cytosol)
   Genes: sau:SA0143

10. Succinyl-CoA:acetyl-CoA C-acyltransferase (rxn00598_c), EC 2.3.1.-, 2.3.1.16, 2.3.1.174
   Acetyl-CoA + Succinyl-CoA <=> 3-Oxoadipyl-CoA + CoA  (cytosol)
   Genes: sah:SaurJH1_0221

11. Phenylalanine Transaminase (rxn38254_c), EC 2.6.1.1, 2.6.1.5, 2.6.1.57
   Phenylpyruvate + L-Glutamate <=> L-Phenylalanine + 2-Oxoglutarate  (cytosol)
   Genes: mdv:C5Q96_00430 or sau:SA0679 or sau:SA2469 or tphg:FUT81_09625

12. D-Phenylalanine:2-oxoglutarate aminotransferase (rxn01156_c), EC 2.6.1.21
   D-Phenylalanine + 2-Oxoglutarate <=> Phenylpyruvate + D-Glutamate  (cytosol)
   Genes: sau:SA1571

Genes: bce:BC4378, dwd:DSCW_47150, dba:Dbac_1405, dalk:DSCA_28400, ngg:RG540_CH38170, aak:AA2016_6286, nen:NCHU2750_35540, ccup:BKK81_02780, mdv:C5Q96_00430, sau:SA0679, sau:SA2469, tphg:FUT81_09625, sah:SaurJH1_0221, sau:SA1571, lagg:B0E33_10030, vei:Veis_0353, azi:AzCIB_2846, ebw:BWG_0239, dex:HWD60_13890, sau:SA0143